Cysteine and methionine metabolism in Lacticaseibacillus casei
Subsystem of Lactobacillus casei strain HZ-1 (Tjmoutinho/Lactobacillus), a genome-scale metabolic model of Lacticaseibacillus casei. It holds 10 reactions and 12 genes.
The model file names no subsystems; reactions are grouped by the subsystem or pathway that their identifiers have in BiGG, VMH, KEGG or MetaCyc, so a group may be only a fragment of its pathway.

reaction | equation | compartment | EC | gene rule | PMID
Methylthioadenosine methylthioribohydrolase | H2O + 5-Methylthioadenosine ⇌ Adenine + 5-Methylthio-D-ribose | cytosol | 3.2.2.16, 3.2.2.9 | 1582__SBML_DOTYSBML_DOT__peg_._933 and 1582__SBML_DOTYSBML_DOT__peg_._933 | -
S-Adenosyl-L-homocysteine homocysteinylribohydrolase | H2O + S-Adenosyl-homocysteine ⇌ Adenine + S-Ribosylhomocysteine | cytosol | 3.2.2.9 | 1582__SBML_DOTYSBML_DOT__peg_._933 and 1582__SBML_DOTYSBML_DOT__peg_._933 | -
3-Mercaptolactate:NAD+ oxidoreductase | NAD + 3-Mercaptolactate ⇌ NADH + H+ + Mercaptopyruvate | cytosol | 1.1.1.27 | 1582__SBML_DOTYSBML_DOT__peg_._1520 or 1582__SBML_DOTYSBML_DOT__peg_._1743 or 1582__SBML_DOTYSBML_DOT__peg_._1803 or 1582__SBML_DOTYSBML_DOT__peg_._696 | -
S-Adenosyl-L-homocysteine hydrolase | H2O + S-Adenosyl-homocysteine ⇌ Homocysteine + Adenosine | cytosol | 3.3.1.1 | 1582__SBML_DOTYSBML_DOT__peg_._2306 | -
5-Methyltetrahydropteroyltri-L-glutamate:L-homocysteine S-methyltransferase | Homocysteine + 5-Methyltetrahydropteroyltri-L-glutamate ⇌ L-Methionine + Tetrahydropteroyltri-L-glutamate | cytosol | 2.1.1.14 | 1582__SBML_DOTYSBML_DOT__peg_._687 | -
ATP:L-methionine S-adenosyltransferase | H2O + ATP + L-Methionine → Phosphate + PPi + S-Adenosyl-L-methionine + H+ | cytosol | 2.5.1.6 | 1582__SBML_DOTYSBML_DOT__peg_._916 | -
5-Methyltetrahydrofolate:L-homocysteine S-methyltransferase | Homocysteine + 5-Methyltetrahydrofolate → L-Methionine + Tetrahydrofolate | cytosol | 2.1.1.13 | - | -
Succinyl-CoA:L-homoserine O-succinyltransferase | Succinyl-CoA + L-Homoserine → CoA + O-Succinyl-L-homoserine | cytosol | 2.3.1.46 | 1582__SBML_DOTYSBML_DOT__peg_._352 | -
O3-acetyl-L-serine:hydrogen-sulfide 2-amino-2-carboxyethyltransferase | H2S + O-Acetyl-L-serine → Acetate + L-Cysteine | cytosol | 2.5.1.47, 2.5.1.65 | 1582__SBML_DOTYSBML_DOT__peg_._353 | -
L-Cysteine hydrogen-sulfide-lyase (deaminating; pyruvate-forming) | H2O + L-Cysteine → NH3 + Pyruvate + H+ + H2S | cytosol | 4.1.99.1, 4.4.1.1, 4.4.1.28 | 1582__SBML_DOTYSBML_DOT__peg_._2994 or 1582__SBML_DOTYSBML_DOT__peg_._901 | -

Genes: 1582__SBML_DOTYSBML_DOT__peg_._933, 1582__SBML_DOTYSBML_DOT__peg_._353, 1582__SBML_DOTYSBML_DOT__peg_._687, 1582__SBML_DOTYSBML_DOT__peg_._2994, 1582__SBML_DOTYSBML_DOT__peg_._901, 1582__SBML_DOTYSBML_DOT__peg_._916, 1582__SBML_DOTYSBML_DOT__peg_._1520, 1582__SBML_DOTYSBML_DOT__peg_._1743, 1582__SBML_DOTYSBML_DOT__peg_._1803, 1582__SBML_DOTYSBML_DOT__peg_._696, 1582__SBML_DOTYSBML_DOT__peg_._2306, 1582__SBML_DOTYSBML_DOT__peg_._352